Sulfur metabolism in Haemophilus influenzae (strain 86-028NP)
Subsystem of Path2Models BMID000000140815, a genome-scale metabolic model of Haemophilus influenzae (strain 86-028NP). It holds 6 reactions and 7 genes.
The model assigns no subsystems; reactions are grouped by the KEGG pathway of their KEGG reaction, so a group may be only a fragment of its pathway. Arrows are two-way because the pipeline did not curate directions.

1. O3-acetyl-L-serine:hydrogen-sulfide 2-amino-2-carboxyethyltransferase, EC 2.5.1.47, 2.5.1.49, 2.5.1.65, 4.2.99.8
   acetate + L-cysteine zwitterion <-> O-acetyl-L-serine zwitterion + hydrogen sulfide  (intracellular)
   Genes: NTHI1269 or MetaCyc_GJ89_1189_MONOMER

2. acetyl-CoA:L-serine O-acetyltransferase, EC 2.3.1.30
   CoA + O-acetyl-L-serine zwitterion <-> acetyl-CoA(4-) + L-serine  (intracellular)
   Genes: NTHI0861 or MetaCyc_GJ89_821_MONOMER

3. O4-succinyl-L-homoserine:hydrogen sulfide S-(3-amino-3-carboxypropyl)transferase, EC 2.5.1.-, 2.5.1.48, 4.2.99.9
   O-succinyl-L-homoserinate(1-) + hydrogen sulfide <-> homocysteine zwitterion + succinate(2-)  (intracellular)
   Genes: NTHI0100

4. 3'-Phospho-5'-adenylyl sulfate 3'-phosphohydrolase, EC 3.1.3.7
   H2O + 3'-phosphoadenosine-5'-phosphosulfate <-> adenosine 5'-phosphosulfate + phosphate  (intracellular)
   Genes: NTHI0687

5. ATP:adenylylsulfate 3'-phosphotransferase, EC 2.7.1.25
   H(+) + 3'-phosphoadenosine-5'-phosphosulfate + ADP <-> adenosine 5'-phosphosulfate + ATP  (intracellular)
   Genes: NTHI0687

6. thiosulfate:cyanide sulfurtranserase, EC 2.8.1.1
   H(+) + hydrogen cyanide + trioxidosulfanidosulfate(1-) <-> H(+) + isothiocyanic acid + HSO(3)(-)  (intracellular)
   Genes: MetaCyc_GJ89_763_MONOMER

Genes: NTHI0100, NTHI1269, MetaCyc_GJ89_1189_MONOMER, NTHI0861, MetaCyc_GJ89_821_MONOMER, NTHI0687, MetaCyc_GJ89_763_MONOMER